AGORA2 Escherichia coli DEC2A: Transport, periplasmatic (part 4 of 6)
Organism: Escherichia coli DEC2A
1138 reactions.

566. Glycerol 3-phosphate diffusion extracellular to periplasm (GLYC3Ptex)
   Glycerol 3-phosphate [extracellular space] ⇌ Glycerol 3-phosphate [periplasm]

567. sn-Glycerol 3-phosphate transport via ABC system, periplasmatic (GLYC3Pabcpp), EC 3.6.3.20
   ATP [cytosol] + Glycerol 3-phosphate [periplasm] + H2O [cytosol] → ADP [cytosol] + Glycerol 3-phosphate [cytosol] + H+ [cytosol] + phosphate [cytosol]

568. glycerol-3-phosphate transport in via proton symport irreversible, periplasmatic (GLYC3Ptipp)
   Glycerol 3-phosphate [periplasm] + H+ [periplasm] → Glycerol 3-phosphate [cytosol] + H+ [cytosol]

569. glycolate diffusion extracellular to periplasm (GLYCLTtex)
   glycolate [extracellular space] ⇌ glycolate [periplasm]

570. glycolate transport via proton symport, reversible, periplasmatic (GLYCLTt2rpp)
   glycolate [periplasm] + H+ [periplasm] ⇌ glycolate [cytosol] + H+ [cytosol]

571. Gly-Cys diffusion extracellular to periplasm (GLYCYStex)
   Gly-Cys [extracellular space] ⇌ Gly-Cys [periplasm]

572. Gly-Cys ABC transporter, periplasmatic (GLYCYSabcpp)
   ATP [cytosol] + Gly-Cys [periplasm] + H2O [cytosol] → ADP [cytosol] + Gly-Cys [cytosol] + H+ [cytosol] + phosphate [cytosol]

573. Glycerol diffusion extracellular to periplasm (GLYCtex)
   Glycerol [extracellular space] ⇌ Glycerol [periplasm]

574. Glycerol Transport via Channel, periplasmatic (GLYCtpp)
   Glycerol [cytosol] ⇌ Glycerol [periplasm]

575. Glycyl-L-glutamine diffusion extracellular to periplasm (GLYGLNtex)
   Glycyl-L-glutamine [extracellular space] ⇌ Glycyl-L-glutamine [periplasm]

576. Glycyl-L-glutamine transport via ABC system, periplasmatic (GLYGLNabcpp)
   ATP [cytosol] + Glycyl-L-glutamine [periplasm] + H2O [cytosol] → ADP [cytosol] + Glycyl-L-glutamine [cytosol] + H+ [cytosol] + phosphate [cytosol]

577. Glycyl-L-glutamate diffusion extracellular to periplasm (GLYGLUtex)
   Glycyl-L-glutamate [extracellular space] ⇌ Glycyl-L-glutamate [periplasm]

578. Glycyl-L-glutamate transport via ABC system, periplasmatic (GLYGLUabcpp)
   ATP [cytosol] + Glycyl-L-glutamate [periplasm] + H2O [cytosol] → ADP [cytosol] + Glycyl-L-glutamate [cytosol] + H+ [cytosol] + phosphate [cytosol]

579. Glycylleucine diffusion extracellular to periplasm (GLYLEUtex)
   Glycylleucine [extracellular space] ⇌ Glycylleucine [periplasm]

580. Transport of Glycylleucine by the Apical Pept1 Amino Acid Transporters, periplasmatic (GLYLEUPEPT1tcpp)
   Glycylleucine [periplasm] + H+ [periplasm] → Glycylleucine [cytosol] + H+ [cytosol]

581. Glycyl-L-methionine diffusion extracellular to periplasm (GLYMETtex)
   Glycyl-L-methionine [extracellular space] ⇌ Glycyl-L-methionine [periplasm]

582. Glycyl-L-methionine transport via ABC system, periplasmatic (GLYMETabcpp)
   ATP [cytosol] + Glycyl-L-methionine [periplasm] + H2O [cytosol] → ADP [cytosol] + Glycyl-L-methionine [cytosol] + H+ [cytosol] + phosphate [cytosol]

583. Glycylphenylalanine diffusion extracellular to periplasm (GLYPHEtex)
   Glycylphenylalanine [extracellular space] ⇌ Glycylphenylalanine [periplasm]

584. Glycyl-L-phenylalanine transport via ABC system, periplasmatic (GLYPHEabcpp)
   ATP [cytosol] + Glycylphenylalanine [periplasm] + H2O [cytosol] → ADP [cytosol] + Glycylphenylalanine [cytosol] + H+ [cytosol] + phosphate [cytosol]

585. Glycylproline diffusion extracellular to periplasm (GLYPROtex)
   Glycylproline [extracellular space] ⇌ Glycylproline [periplasm]

586. Glycyl-L-proline transport via ABC system, periplasmatic (GLYPROabcpp)
   ATP [cytosol] + Glycylproline [periplasm] + H2O [cytosol] → ADP [cytosol] + Glycylproline [cytosol] + H+ [cytosol] + phosphate [cytosol]

587. Glycyl-L-tyrosine diffusion extracellular to periplasm (GLYTYRtex)
   Glycyl-L-tyrosine [extracellular space] ⇌ Glycyl-L-tyrosine [periplasm]

588. Glycyl-L-tyrosine transport via ABC system, periplasmatic (GLYTYRabcpp)
   ATP [cytosol] + Glycyl-L-tyrosine [periplasm] + H2O [cytosol] → ADP [cytosol] + Glycyl-L-tyrosine [cytosol] + H+ [cytosol] + phosphate [cytosol]

589. Glycine diffusion extracellular to periplasm (GLYtex)
   Glycine [extracellular space] ⇌ Glycine [periplasm]

590. Glycine Reversible Transport via Proton Symport, periplasmatic (GLYt2rpp)
   Glycine [periplasm] + H+ [periplasm] ⇌ Glycine [cytosol] + H+ [cytosol]

591. Gemfibrozil 1-O-Beta-Glucuronide diffusion extracellular to periplasm (GMFL_GLCtex)
   Gemfibrozil 1-O-Beta-Glucuronide [extracellular space] ⇌ Gemfibrozil 1-O-Beta-Glucuronide [periplasm]

592. Glucuronate transport in via proton symport Gemfibrozil 1-O-Beta-Glucuronide, periplasmatic (GMFL_GLCt2pp)
   Gemfibrozil 1-O-Beta-Glucuronide [periplasm] + H+ [periplasm] → Gemfibrozil 1-O-Beta-Glucuronide [cytosol] + H+ [cytosol]

593. M3 Glucuronide diffusion extracellular to periplasm (GMFL_MIII_GLCtex)
   M3 Glucuronide [extracellular space] ⇌ M3 Glucuronide [periplasm]

594. Glucuronate transport in via proton symport M3 Glucuronide, periplasmatic (GMFL_MIII_GLCt2pp)
   M3 Glucuronide [periplasm] + H+ [periplasm] → M3 Glucuronide [cytosol] + H+ [cytosol]

595. beta-glucuronidase reaction product export Gemfibrozil M3 (Benzoic Acid Metabolite), periplasmatic (GMFL_MIIItepp)
   Gemfibrozil M3 (Benzoic Acid Metabolite) [cytosol] → Gemfibrozil M3 (Benzoic Acid Metabolite) [periplasm]

596. Gemfibrozil M3 (Benzoic Acid Metabolite) diffusion extracellular to periplasm (GMFL_MIIItex)
   Gemfibrozil M3 (Benzoic Acid Metabolite) [extracellular space] ⇌ Gemfibrozil M3 (Benzoic Acid Metabolite) [periplasm]

597. M2 Glucuronide diffusion extracellular to periplasm (GMFL_MII_GLCtex)
   M2 Glucuronide [extracellular space] ⇌ M2 Glucuronide [periplasm]

598. Glucuronate transport in via proton symport M2 Glucuronide, periplasmatic (GMFL_MII_GLCt2pp)
   M2 Glucuronide [periplasm] + H+ [periplasm] → M2 Glucuronide [cytosol] + H+ [cytosol]

599. beta-glucuronidase reaction product export Gemfibrozil M2 (Benzyl Alcohol Metabolite), periplasmatic (GMFL_MIItepp)
   Gemfibrozil M2 (Benzyl Alcohol Metabolite) [cytosol] → Gemfibrozil M2 (Benzyl Alcohol Metabolite) [periplasm]

600. Gemfibrozil M2 (Benzyl Alcohol Metabolite) diffusion extracellular to periplasm (GMFL_MIItex)
   Gemfibrozil M2 (Benzyl Alcohol Metabolite) [extracellular space] ⇌ Gemfibrozil M2 (Benzyl Alcohol Metabolite) [periplasm]

601. M1 Glucuronide diffusion extracellular to periplasm (GMFL_MI_GLCtex)
   M1 Glucuronide [extracellular space] ⇌ M1 Glucuronide [periplasm]

602. Glucuronate transport in via proton symport M1 Glucuronide, periplasmatic (GMFL_MI_GLCt2pp)
   M1 Glucuronide [periplasm] + H+ [periplasm] → M1 Glucuronide [cytosol] + H+ [cytosol]

603. beta-glucuronidase reaction product export Gemfibrozil M1 (4-Ring Hydroxylated Metabolite), periplasmatic (GMFL_MItepp)
   Gemfibrozil M1 (4-Ring Hydroxylated Metabolite) [cytosol] → Gemfibrozil M1 (4-Ring Hydroxylated Metabolite) [periplasm]

604. Gemfibrozil M1 (4-Ring Hydroxylated Metabolite) diffusion extracellular to periplasm (GMFL_MItex)
   Gemfibrozil M1 (4-Ring Hydroxylated Metabolite) [extracellular space] ⇌ Gemfibrozil M1 (4-Ring Hydroxylated Metabolite) [periplasm]

605. beta-glucuronidase reaction product export Gemfibrozil, periplasmatic (GMFLtepp)
   Gemfibrozil [cytosol] → Gemfibrozil [periplasm]

606. Gemfibrozil diffusion extracellular to periplasm (GMFLtex)
   Gemfibrozil [extracellular space] ⇌ Gemfibrozil [periplasm]

607. Guanosine diffusion extracellular to periplasm (GSNtex)
   Guanosine [extracellular space] ⇌ Guanosine [periplasm]

608. Guanosine Transport in via Proton Symport Reversible, periplasmatic (GSNt2rpp)
   Guanosine [periplasm] + H+ [periplasm] ⇌ Guanosine [cytosol] + H+ [cytosol]

609. glucuronide-thiomethyl-acetaminophen conjugate diffusion extracellular to periplasm (GTACMPtex)
   glucuronide-thiomethyl-acetaminophen conjugate [extracellular space] ⇌ glucuronide-thiomethyl-acetaminophen conjugate [periplasm]

610. Glucuronate transport in via proton symport glucuronide-thiomethyl-acetaminophen conjugate, periplasmatic (GTACMPt2pp)
   glucuronide-thiomethyl-acetaminophen conjugate [periplasm] + H+ [periplasm] → glucuronide-thiomethyl-acetaminophen conjugate [cytosol] + H+ [cytosol]

611. Water diffusion extracellular to periplasm (H2Otex)
   H2O [extracellular space] ⇌ H2O [periplasm]

612. H2O Transport via Diffusion, periplasmatic (H2Otpp)
   H2O [periplasm] ⇌ H2O [cytosol]

613. hydrogen transport, periplasmatic (H2tdpp)
   Hydrogen [cytosol] ⇌ Hydrogen [periplasm]

614. Hydrogen diffusion extracellular to periplasm (H2tex)
   Hydrogen [extracellular space] ⇌ Hydrogen [periplasm]

615. Hexadecanoate (n-C16:0) diffusion extracellular to periplasm (HDCAtex)
   Hexadecanoate (n-C16:0) [extracellular space] ⇌ Hexadecanoate (n-C16:0) [periplasm]

616. Hexadecanoate transport via proton symport, periplasmatic (HDCAt2pp)
   H+ [periplasm] + Hexadecanoate (n-C16:0) [periplasm] → H+ [cytosol] + Hexadecanoate (n-C16:0) [cytosol]

617. hexanesulfonate diffusion extracellular to periplasm (HEXStex)
   hexanesulfonate [extracellular space] ⇌ hexanesulfonate [periplasm]

618. hexanesulfonate transport via ABC system, periplasmatic (HEXSabcpp)
   ATP [cytosol] + H2O [cytosol] + hexanesulfonate [periplasm] → ADP [cytosol] + H+ [cytosol] + hexanesulfonate [cytosol] + phosphate [cytosol]

619. Mercury (Hg+2) ABC transporter, periplasmatic (HG2abcpp)
   ATP [cytosol] + H2O [cytosol] + Hg2+ [cytosol] → ADP [cytosol] + H+ [cytosol] + Hg2+ [periplasm] + phosphate [cytosol]

620. Hg2+ diffusion extracellular to periplasm (HG2tex)
   Hg2+ [extracellular space] ⇌ Hg2+ [periplasm]

621. L-histidine diffusion extracellular to periplasm (HIS_Ltex)
   L-histidine [extracellular space] ⇌ L-histidine [periplasm]

622. Transport of L-Histidine by Y+ Transporter, periplasmatic (HISCAT1pp)
   L-histidine [cytosol] ⇌ L-histidine [periplasm]

623. L-histidine transport via ABC system, periplasmatic (HISabcpp), EC 3.6.3.21
   ATP [cytosol] + H2O [cytosol] + L-histidine [periplasm] → ADP [cytosol] + H+ [cytosol] + L-histidine [cytosol] + phosphate [cytosol]

624. L histidine transport in via proton symport, periplasmatic (HISt2pp)
   H+ [periplasm] + L-histidine [periplasm] → H+ [cytosol] + L-histidine [cytosol]

625. Hesperetin 3,7-Diglucuronide diffusion extracellular to periplasm (HST_37_DIGLCtex)
   Hesperetin 3,7-Diglucuronide [extracellular space] ⇌ Hesperetin 3,7-Diglucuronide [periplasm]

626. Glucuronate transport in via proton symport Hesperetin 3 7-Diglucuronide, periplasmatic (HST_37_DIGLCt2pp)
   H+ [periplasm] + Hesperetin 3,7-Diglucuronide [periplasm] → H+ [cytosol] + Hesperetin 3,7-Diglucuronide [cytosol]

627. Hesperetin 3-O-Glucuronide 7-Sulfate diffusion extracellular to periplasm (HST_3GLC_7Stex)
   Hesperetin 3-O-Glucuronide 7-Sulfate [extracellular space] ⇌ Hesperetin 3-O-Glucuronide 7-Sulfate [periplasm]

628. Glucuronate transport in via proton symport Hesperetin 3-O-Glucuronide 7-Sulfate, periplasmatic (HST_3GLC_7St2pp)
   H+ [periplasm] + Hesperetin 3-O-Glucuronide 7-Sulfate [periplasm] → H+ [cytosol] + Hesperetin 3-O-Glucuronide 7-Sulfate [cytosol]

629. Hesperetin 3-O-Glucuronide (Aglycone Of Hesperidin) diffusion extracellular to periplasm (HST_3_GLCtex)
   Hesperetin 3-O-Glucuronide (Aglycone Of Hesperidin) [extracellular space] ⇌ Hesperetin 3-O-Glucuronide (Aglycone Of Hesperidin) [periplasm]

630. Glucuronate transport in via proton symport Hesperetin 3-O-Glucuronide (Aglycone Of Hesperidin), periplasmatic (HST_3_GLCt2pp)
   H+ [periplasm] + Hesperetin 3-O-Glucuronide (Aglycone Of Hesperidin) [periplasm] → H+ [cytosol] + Hesperetin 3-O-Glucuronide (Aglycone Of Hesperidin) [cytosol]

631. beta-glucuronidase reaction product export Hesperetin 3-O-Glucuronide (Aglycone Of Hesperidin), periplasmatic (HST_3_GLCtepp)
   Hesperetin 3-O-Glucuronide (Aglycone Of Hesperidin) [cytosol] → Hesperetin 3-O-Glucuronide (Aglycone Of Hesperidin) [periplasm]

632. beta-glucuronidase reaction product export Hesperetin 3-O-Sulfate, periplasmatic (HST_3_Stepp)
   Hesperetin 3-O-Sulfate [cytosol] → Hesperetin 3-O-Sulfate [periplasm]

633. Hesperetin 3-O-Sulfate diffusion extracellular to periplasm (HST_3_Stex)
   Hesperetin 3-O-Sulfate [extracellular space] ⇌ Hesperetin 3-O-Sulfate [periplasm]

634. Hesperetin 7-O-Glucuronide 3-Sulfate diffusion extracellular to periplasm (HST_7GLC_3Stex)
   Hesperetin 7-O-Glucuronide 3-Sulfate [extracellular space] ⇌ Hesperetin 7-O-Glucuronide 3-Sulfate [periplasm]

635. Glucuronate transport in via proton symport Hesperetin 7-O-Glucuronide 3-Sulfate, periplasmatic (HST_7GLC_3St2pp)
   H+ [periplasm] + Hesperetin 7-O-Glucuronide 3-Sulfate [periplasm] → H+ [cytosol] + Hesperetin 7-O-Glucuronide 3-Sulfate [cytosol]

636. Hesperetin 7-O-Glucuronide (Aglycone Of Hesperidin) diffusion extracellular to periplasm (HST_7_GLCtex)
   Hesperetin 7-O-Glucuronide (Aglycone Of Hesperidin) [extracellular space] ⇌ Hesperetin 7-O-Glucuronide (Aglycone Of Hesperidin) [periplasm]

637. Glucuronate transport in via proton symport Hesperetin 7-O-Glucuronide (Aglycone Of Hesperidin), periplasmatic (HST_7_GLCt2pp)
   H+ [periplasm] + Hesperetin 7-O-Glucuronide (Aglycone Of Hesperidin) [periplasm] → H+ [cytosol] + Hesperetin 7-O-Glucuronide (Aglycone Of Hesperidin) [cytosol]

638. beta-glucuronidase reaction product export Hesperetin 7-O-Glucuronide (Aglycone Of Hesperidin), periplasmatic (HST_7_GLCtepp)
   Hesperetin 7-O-Glucuronide (Aglycone Of Hesperidin) [cytosol] → Hesperetin 7-O-Glucuronide (Aglycone Of Hesperidin) [periplasm]

639. beta-glucuronidase reaction product export Hesperetin 7-O-Sulfate, periplasmatic (HST_7_Stepp)
   Hesperetin 7-O-Sulfate [cytosol] → Hesperetin 7-O-Sulfate [periplasm]

640. Hesperetin 7-O-Sulfate diffusion extracellular to periplasm (HST_7_Stex)
   Hesperetin 7-O-Sulfate [extracellular space] ⇌ Hesperetin 7-O-Sulfate [periplasm]

641. beta-glucuronidase reaction product export Hesperetin, periplasmatic (HSTtepp)
   Hesperetin [cytosol] → Hesperetin [periplasm]

642. Hesperetin diffusion extracellular to periplasm (HSTtex)
   Hesperetin [extracellular space] ⇌ Hesperetin [periplasm]

643. Hypoxanthine diffusion extracellular to periplasm (HXANtex)
   Hypoxanthine [extracellular space] ⇌ Hypoxanthine [periplasm]

644. Hypoxanthine transport irreversible, periplasmatic (HYXNtipp)
   Hypoxanthine [periplasm] → Hypoxanthine [cytosol]

645. proton diffusion extracellular to periplasm (Htex)
   H+ [extracellular space] ⇌ H+ [periplasm]

646. ibuprofen acyl glucuronide diffusion extracellular to periplasm (IBUPGLUCtex)
   ibuprofen acyl glucuronide [extracellular space] ⇌ ibuprofen acyl glucuronide [periplasm]

647. Glucuronate transport in via proton symport ibuprofen acyl glucuronide, periplasmatic (IBUPGLUCt2pp)
   H+ [periplasm] + ibuprofen acyl glucuronide [periplasm] → H+ [cytosol] + ibuprofen acyl glucuronide [cytosol]

648. beta-glucuronidase reaction product export ibuprofen-S, periplasmatic (IBUP_Stepp)
   ibuprofen-S [cytosol] → ibuprofen-S [periplasm]

649. ibuprofen-S diffusion extracellular to periplasm (IBUP_Stex)
   ibuprofen-S [extracellular space] ⇌ ibuprofen-S [periplasm]

650. L-Idonate diffusion extracellular to periplasm (IDON_Ltex)
   L-Idonate [extracellular space] ⇌ L-Idonate [periplasm]

651. L-idonate transport via proton symport, reversible, periplasmatic (IDONt2rpp), EC 3.6.3
   H+ [periplasm] + L-Idonate [periplasm] ⇌ H+ [cytosol] + L-Idonate [cytosol]

652. L-isoleucine diffusion extracellular to periplasm (ILE_Ltex)
   L-isoleucine [extracellular space] ⇌ L-isoleucine [periplasm]

653. L-isoleucine transport via ABC system, periplasmatic (ILEabcpp)
   ATP [cytosol] + H2O [cytosol] + L-isoleucine [periplasm] → ADP [cytosol] + H+ [cytosol] + L-isoleucine [cytosol] + phosphate [cytosol]

654. L-isoleucine reversible transport via proton symport, periplasmatic (ILEt2rpp)
   H+ [periplasm] + L-isoleucine [periplasm] ⇌ H+ [cytosol] + L-isoleucine [cytosol]

655. Indomethacin Glucuronide diffusion extracellular to periplasm (IMN_GLCtex)
   Indomethacin Glucuronide [extracellular space] ⇌ Indomethacin Glucuronide [periplasm]

656. Glucuronate transport in via proton symport Indomethacin Glucuronide, periplasmatic (IMN_GLCt2pp)
   H+ [periplasm] + Indomethacin Glucuronide [periplasm] → H+ [cytosol] + Indomethacin Glucuronide [cytosol]

657. beta-glucuronidase reaction product export Indomethacin, periplasmatic (IMNtepp)
   Indomethacin [cytosol] → Indomethacin [periplasm]

658. Indomethacin diffusion extracellular to periplasm (IMNtex)
   Indomethacin [extracellular space] ⇌ Indomethacin [periplasm]

659. indole-3-acetate diffusion extracellular to periplasm (IND3ACtex)
   indole-3-acetate [extracellular space] ⇌ indole-3-acetate [periplasm]

660. Indole-3-acetate transport in via proton symport reversible, periplasmatic (IND3ACt2rpp)
   H+ [periplasm] + indole-3-acetate [periplasm] ⇌ H+ [cytosol] + indole-3-acetate [cytosol]

661. Indole diffusion extracellular to periplasm (INDOLEtex)
   Indole [extracellular space] ⇌ Indole [periplasm]

662. Indole transport via proton symport, reversible, periplasmatic (INDOLEt2rpp)
   H+ [periplasm] + Indole [periplasm] ⇌ H+ [cytosol] + Indole [cytosol]

663. Inosine diffusion extracellular to periplasm (INStex)
   Inosine [extracellular space] ⇌ Inosine [periplasm]

664. Inosine Transport in via Proton Symport, Reversible, periplasmatic (INSt2pp)
   H+ [periplasm] + Inosine [periplasm] ⇌ H+ [cytosol] + Inosine [cytosol]

665. Indanyl Glucuronide M1 diffusion extracellular to periplasm (INV_M1tex)
   Indanyl Glucuronide M1 [extracellular space] ⇌ Indanyl Glucuronide M1 [periplasm]

666. Glucuronate transport in via proton symport Indanyl Glucuronide M1, periplasmatic (INV_M1t2pp)
   H+ [periplasm] + Indanyl Glucuronide M1 [periplasm] → H+ [cytosol] + Indanyl Glucuronide M1 [cytosol]

667. beta-glucuronidase reaction product export Indinavir, periplasmatic (INVtepp)
   Indinavir [cytosol] → Indinavir [periplasm]

668. Indinavir diffusion extracellular to periplasm (INVtex)
   Indinavir [extracellular space] ⇌ Indinavir [periplasm]

669. Isethionic acid diffusion extracellular to periplasm (ISETACtex)
   Isethionic acid [extracellular space] ⇌ Isethionic acid [periplasm]

670. isethionate transport via ABC system, periplasmatic (ISETACabcpp)
   ATP [cytosol] + H2O [cytosol] + Isethionic acid [periplasm] → ADP [cytosol] + H+ [cytosol] + Isethionic acid [cytosol] + phosphate [cytosol]

671. Isoniazid diffusion extracellular to periplasm (ISNZDtex)
   Isoniazid [extracellular space] ⇌ Isoniazid [periplasm]

672. Isoniazid permease, periplasmatic (ISNZDppp)
   Isoniazid [periplasm] ⇌ Isoniazid [cytosol]

673. Isosorbide 5-Mononitrate 2-Beta-D-Glucuronide diffusion extracellular to periplasm (ISOSORBIDE_5MN_GLCtex)
   Isosorbide 5-Mononitrate 2-Beta-D-Glucuronide [extracellular space] ⇌ Isosorbide 5-Mononitrate 2-Beta-D-Glucuronide [periplasm]

674. Glucuronate transport in via proton symport Isosorbide 5-Mononitrate 2-Beta-D-Glucuronide, periplasmatic (ISOSORBIDE_5MN_GLCt2pp)
   H+ [periplasm] + Isosorbide 5-Mononitrate 2-Beta-D-Glucuronide [periplasm] → H+ [cytosol] + Isosorbide 5-Mononitrate 2-Beta-D-Glucuronide [cytosol]

675. beta-glucuronidase reaction product export Isosorbide 5-Mononitrate, periplasmatic (ISOSORBIDE_5MNtepp)
   Isosorbide 5-Mononitrate [cytosol] → Isosorbide 5-Mononitrate [periplasm]

676. Isosorbide 5-Mononitrate  diffusion extracellular to periplasm (ISOSORBIDE_5MNtex)
   Isosorbide 5-Mononitrate [extracellular space] ⇌ Isosorbide 5-Mononitrate [periplasm]

677. Ketoprofen Glucuronide diffusion extracellular to periplasm (KPROFEN_GLCtex)
   Ketoprofen Glucuronide [extracellular space] ⇌ Ketoprofen Glucuronide [periplasm]

678. Glucuronate transport in via proton symport Ketoprofen Glucuronide, periplasmatic (KPROFEN_GLCt2pp)
   H+ [periplasm] + Ketoprofen Glucuronide [periplasm] → H+ [cytosol] + Ketoprofen Glucuronide [cytosol]

679. beta-glucuronidase reaction product export Ketoprofen (2-(3-Benzoylphenyl)Propionic Acid), periplasmatic (KPROFENtepp)
   Ketoprofen (2-(3-Benzoylphenyl)Propionic Acid) [cytosol] → Ketoprofen (2-(3-Benzoylphenyl)Propionic Acid) [periplasm]

680. Ketoprofen (2-(3-Benzoylphenyl)Propionic Acid) diffusion extracellular to periplasm (KPROFENtex)
   Ketoprofen (2-(3-Benzoylphenyl)Propionic Acid) [extracellular space] ⇌ Ketoprofen (2-(3-Benzoylphenyl)Propionic Acid) [periplasm]

681. potassium diffusion extracellular to periplasm (Ktex)
   potassium [extracellular space] ⇌ potassium [periplasm]

682. potassium transport via uniport reversible (facilitated diffusion), periplasmatic (Kt1rpp)
   potassium [periplasm] ⇌ potassium [cytosol]

683. potassium proton antiporter irreversible, periplasmatic (Kt3pp)
   H+ [periplasm] + potassium [cytosol] → H+ [cytosol] + potassium [periplasm]

684. Lactulose diffusion extracellular to periplasm (LACTLtex)
   Lactulose [extracellular space] ⇌ Lactulose [periplasm]

685. Lactulose transport via proton symport, periplasmatic (LACTLtpp)
   H+ [periplasm] + Lactulose [periplasm] ⇌ H+ [cytosol] + Lactulose [cytosol]

686. D-lactate diffusion extracellular to periplasm (LAC_Dtex)
   D-lactate [extracellular space] ⇌ D-lactate [periplasm]

687. D-Lactate Transport via Proton Symport, periplasmatic (D_LACt2pp)
   H+ [periplasm] + D-lactate [periplasm] ⇌ H+ [cytosol] + D-lactate [cytosol]

688. L-lactate diffusion extracellular to periplasm (LAC_Ltex)
   L-lactate [extracellular space] ⇌ L-lactate [periplasm]

689. L-Lactate Reversible Transport via Proton Symport, periplasmatic (L_LACt2rpp)
   H+ [periplasm] + L-lactate [periplasm] ⇌ H+ [cytosol] + L-lactate [cytosol]

690. Lactose diffusion extracellular to periplasm (LCTStex)
   Lactose [extracellular space] ⇌ Lactose [periplasm]

691. lactose transport via ABC system (import), periplasmatic (LCTSabcpp)
   ATP [cytosol] + H2O [cytosol] + Lactose [periplasm] → ADP [cytosol] + H+ [cytosol] + Lactose [cytosol] + phosphate [cytosol]

692. Lactose transport via proton symport, periplasmatic (LCTStpp)
   H+ [periplasm] + Lactose [periplasm] ⇌ H+ [cytosol] + Lactose [cytosol]

693. L-cysteate(1-) diffusion extracellular to periplasm (LCYSTtex)
   L-cysteate(1-) [extracellular space] ⇌ L-cysteate(1-) [periplasm]

694. L-cysteate transport via ABC system, periplasmatic (LCYSTabcpp)
   L-cysteate(1-) [periplasm] + ATP [cytosol] + H2O [cytosol] → L-cysteate(1-) [cytosol] + ADP [cytosol] + H+ [cytosol] + phosphate [cytosol]

695. L-leucine diffusion extracellular to periplasm (LEU_Ltex)
   L-leucine [extracellular space] ⇌ L-leucine [periplasm]

696. L-leucine transport via ABC system, periplasmatic (LEUabcpp)
   ATP [cytosol] + H2O [cytosol] + L-leucine [periplasm] → ADP [cytosol] + H+ [cytosol] + L-leucine [cytosol] + phosphate [cytosol]

697. L-leucine reversible transport via proton symport, periplasmatic (LEUt2rpp)
   H+ [periplasm] + L-leucine [periplasm] ⇌ H+ [cytosol] + L-leucine [cytosol]

698. beta-glucuronidase reaction product export Losartan-E3174/ losartan-M6, periplasmatic (LST4EXPtepp)
   Losartan-E3174/ losartan-M6 [cytosol] → Losartan-E3174/ losartan-M6 [periplasm]

699. Losartan-E3174/ losartan-M6 diffusion extracellular to periplasm (LST4EXPtex)
   Losartan-E3174/ losartan-M6 [extracellular space] ⇌ Losartan-E3174/ losartan-M6 [periplasm]

700. Losartan-N1-glucuronide diffusion extracellular to periplasm (LSTN1GLUCtex)
   Losartan-N1-glucuronide [extracellular space] ⇌ Losartan-N1-glucuronide [periplasm]

701. Glucuronate transport in via proton symport Losartan-N1-glucuronide, periplasmatic (LSTN1GLUCt2pp)
   H+ [periplasm] + Losartan-N1-glucuronide [periplasm] → H+ [cytosol] + Losartan-N1-glucuronide [cytosol]

702. Losartan-M4 (glucuronide derivative) diffusion extracellular to periplasm (LSTNM4tex)
   Losartan-M4 (glucuronide derivative) [extracellular space] ⇌ Losartan-M4 (glucuronide derivative) [periplasm]

703. Glucuronate transport in via proton symport Losartan-M4 (glucuronide derivative), periplasmatic (LSTNM4t2pp)
   H+ [periplasm] + Losartan-M4 (glucuronide derivative) [periplasm] → H+ [cytosol] + Losartan-M4 (glucuronide derivative) [cytosol]

704. Losartan-N2-glucuronide / Losartan-M7 diffusion extracellular to periplasm (LSTNM7tex)
   Losartan-N2-glucuronide / Losartan-M7 [extracellular space] ⇌ Losartan-N2-glucuronide / Losartan-M7 [periplasm]

705. Glucuronate transport in via proton symport Losartan-N2-glucuronide / Losartan-M7, periplasmatic (LSTNM7t2pp)
   H+ [periplasm] + Losartan-N2-glucuronide / Losartan-M7 [periplasm] → H+ [cytosol] + Losartan-N2-glucuronide / Losartan-M7 [cytosol]

706. beta-glucuronidase reaction product export Losartan, periplasmatic (LSTNtepp)
   Losartan [cytosol] → Losartan [periplasm]

707. Losartan diffusion extracellular to periplasm (LSTNtex)
   Losartan [extracellular space] ⇌ Losartan [periplasm]

708. L-lysine diffusion extracellular to periplasm (LYS_Ltex)
   L-lysine [extracellular space] ⇌ L-lysine [periplasm]

709. Glycodeoxycholic Acid diffusion extracellular to periplasm (M01989tex)
   Glycodeoxycholic Acid [extracellular space] ⇌ Glycodeoxycholic Acid [periplasm]

710. Maltohexaose diffusion extracellular to periplasm (MALTHXtex)
   Maltohexaose [extracellular space] ⇌ Maltohexaose [periplasm]

711. maltohexaose transport via ABC system, periplasmatic (MALTHXabcpp)
   ATP [cytosol] + H2O [cytosol] + Maltohexaose [periplasm] → ADP [cytosol] + H+ [cytosol] + Maltohexaose [cytosol] + phosphate [cytosol]

712. maltotriose diffusion extracellular to periplasm (MALTTRtex)
   maltotriose [extracellular space] ⇌ maltotriose [periplasm]

713. Maltotriose transport via ABC system, periplasmatic (MALTTRabcpp), EC 3.6.3
   ATP [cytosol] + H2O [cytosol] + maltotriose [periplasm] → ADP [cytosol] + H+ [cytosol] + maltotriose [cytosol] + phosphate [cytosol]

714. Maltose diffusion extracellular to periplasm (MALTtex)
   Maltose [extracellular space] ⇌ Maltose [periplasm]

715. maltose transport via ABC system, periplasmatic (MALTabcpp), EC 3.6.3.19
   ATP [cytosol] + H2O [cytosol] + Maltose [periplasm] → ADP [cytosol] + H+ [cytosol] + Maltose [cytosol] + phosphate [cytosol]

716. maltose transport via PEP:Pyr PTS, periplasmatic (MALTptspp)
   Maltose [periplasm] + Phosphoenolpyruvate [cytosol] → Maltose 6-phosphate [cytosol] + Pyruvate [cytosol]

717. (S)-malate(2-) diffusion extracellular to periplasm (MAL_Ltex)
   L-malate [extracellular space] ⇌ L-malate [periplasm]

718. Malate transport via proton symport (2 H), periplasmatic (MALt2_2pp)
   2 H+ [periplasm] + L-malate [periplasm] → 2 H+ [cytosol] + L-malate [cytosol]

719. L-malate reversible transport via proton symport, periplasmatic (MALt2rpp)
   H+ [periplasm] + L-malate [periplasm] ⇌ H+ [cytosol] + L-malate [cytosol]

720. D-Mannose 6-phosphate diffusion extracellular to periplasm (MAN6Ptex)
   D-Mannose 6-phosphate [extracellular space] ⇌ D-Mannose 6-phosphate [periplasm]

721. Mannose-6-phosphate transport via phosphate antiport, periplasmatic (MAN6Pt6_2pp)
   D-Mannose 6-phosphate [periplasm] + 2 phosphate [cytosol] → D-Mannose 6-phosphate [cytosol] + 2 phosphate [periplasm]

722. mannotriose (beta-1,4) diffusion extracellular to periplasm (MANTRtex)
   mannotriose (beta-1,4) [extracellular space] ⇌ mannotriose (beta-1,4) [periplasm]

723. mannotriose transport via ABC transporter, periplasmatic (MANTRabcpp)
   ATP [cytosol] + H2O [cytosol] + mannotriose (beta-1,4) [periplasm] → ADP [cytosol] + H+ [cytosol] + mannotriose (beta-1,4) [cytosol] + phosphate [cytosol]

724. D-Mannose diffusion extracellular to periplasm (MANtex)
   D-Mannose [extracellular space] ⇌ D-Mannose [periplasm]

725. mannose transport via ABC transporter, periplasmatic (MANabcpp)
   ATP [cytosol] + H2O [cytosol] + D-Mannose [periplasm] → ADP [cytosol] + H+ [cytosol] + D-Mannose [cytosol] + phosphate [cytosol]

726. D-mannose transport via PEP:Pyr PTS, periplasmatic (MANptspp)
   D-Mannose [periplasm] + Phosphoenolpyruvate [cytosol] → D-Mannose 6-phosphate [cytosol] + Pyruvate [cytosol]

727. Midazolam-Glucuronide diffusion extracellular to periplasm (MDZGLCtex)
   Midazolam-Glucuronide [extracellular space] ⇌ Midazolam-Glucuronide [periplasm]

728. Glucuronate transport in via proton symport Midazolam-glucuronide, periplasmatic (MDZGLCt2pp)
   H+ [periplasm] + Midazolam-Glucuronide [periplasm] → H+ [cytosol] + Midazolam-Glucuronide [cytosol]

729. Midazolam Glucuronide diffusion extracellular to periplasm (MDZ_GLCtex)
   Midazolam Glucuronide [extracellular space] ⇌ Midazolam Glucuronide [periplasm]

730. Glucuronate transport in via proton symport Midazolam Glucuronide, periplasmatic (MDZ_GLCt2pp)
   H+ [periplasm] + Midazolam Glucuronide [periplasm] → H+ [cytosol] + Midazolam Glucuronide [cytosol]

731. beta-glucuronidase reaction product export Midazolam, periplasmatic (MDZtepp)
   Midazolam [cytosol] → Midazolam [periplasm]

732. Midazolam diffusion extracellular to periplasm (MDZtex)
   Midazolam [extracellular space] ⇌ Midazolam [periplasm]

733. methanol diffusion extracellular to periplasm (MEOHtex)
   methanol [extracellular space] ⇌ methanol [periplasm]

734. Methanol Diffusion, periplasmatic (MEOHt2pp)
   methanol [periplasm] ⇌ methanol [cytosol]

735. L-methionyl-L-alanine diffusion extracellular to periplasm (METALAtex)
   L-methionyl-L-alanine [extracellular space] ⇌ L-methionyl-L-alanine [periplasm]

736. L-methionyl-L-alanine transport via ABC system, periplasmatic (METALAabcpp)
   ATP [cytosol] + H2O [cytosol] + L-methionyl-L-alanine [periplasm] → ADP [cytosol] + H+ [cytosol] + L-methionyl-L-alanine [cytosol] + phosphate [cytosol]

737. L-methionine-R-sulfoxide diffusion extracellular to periplasm (METSOX_R_Ltex)
   L-methionine-R-sulfoxide [extracellular space] ⇌ L-methionine-R-sulfoxide [periplasm]

738. L-methionine R-oxide transport via ABC system, periplasmatic (METSOX2abcpp)
   ATP [cytosol] + H2O [cytosol] + L-methionine-R-sulfoxide [periplasm] → ADP [cytosol] + H+ [cytosol] + L-methionine-R-sulfoxide [cytosol] + phosphate [cytosol]

739. L-Methionine Sulfoxide diffusion extracellular to periplasm (METSOX_S_Ltex)
   L-Methionine Sulfoxide [extracellular space] ⇌ L-Methionine Sulfoxide [periplasm]

740. L-methionine S-oxide transport via ABC system, periplasmatic (METSOX1abcpp)
   ATP [cytosol] + H2O [cytosol] + L-Methionine Sulfoxide [periplasm] → ADP [cytosol] + H+ [cytosol] + L-Methionine Sulfoxide [cytosol] + phosphate [cytosol]

741. D-Methionine diffusion extracellular to periplasm (MET_Dtex)
   D-Methionine [extracellular space] ⇌ D-Methionine [periplasm]

742. D-methionine transport via ABC system, periplasmatic (METDabcpp)
   ATP [cytosol] + H2O [cytosol] + D-Methionine [periplasm] → ADP [cytosol] + H+ [cytosol] + D-Methionine [cytosol] + phosphate [cytosol]

743. L-methionine diffusion extracellular to periplasm (MET_Ltex)
   L-methionine [extracellular space] ⇌ L-methionine [periplasm]

744. L-methionine transport via ABC system, periplasmatic (METabcpp)
   ATP [cytosol] + H2O [cytosol] + L-methionine [periplasm] → ADP [cytosol] + H+ [cytosol] + L-methionine [cytosol] + phosphate [cytosol]

745. magnesium diffusion extracellular to periplasm (MG2tex)
   magnesium [extracellular space] ⇌ magnesium [periplasm]

746. magnesium transport via ABC system, periplasmatic (MG2abcpp)
   ATP [cytosol] + H2O [cytosol] + magnesium [periplasm] → ADP [cytosol] + H+ [cytosol] + magnesium [cytosol] + phosphate [cytosol]

747. magnesium transport in/out via permease (no H+), periplasmatic (MGt5pp)
   magnesium [cytosol] ⇌ magnesium [periplasm]

748. Misonidazole Glucuronide diffusion extracellular to periplasm (MISO_GLCtex)
   Misonidazole Glucuronide [extracellular space] ⇌ Misonidazole Glucuronide [periplasm]

749. Glucuronate transport in via proton symport Misonidazole Glucuronide, periplasmatic (MISO_GLCt2pp)
   H+ [periplasm] + Misonidazole Glucuronide [periplasm] → H+ [cytosol] + Misonidazole Glucuronide [cytosol]

750. beta-glucuronidase reaction product export Misonidazole, periplasmatic (MISOtepp)
   Misonidazole [cytosol] → Misonidazole [periplasm]

751. Misonidazole diffusion extracellular to periplasm (MISOtex)
   Misonidazole [extracellular space] ⇌ Misonidazole [periplasm]

752. Menaquinone Secretion/ Uptake (Menaquinone 8), periplasmatic (MK8tpp)
   Menaquinone 8 [cytosol] ⇌ Menaquinone 8 [periplasm]

753. Menaquinone 8 diffusion extracellular to periplasm (MQN8tex)
   Menaquinone 8 [extracellular space] ⇌ Menaquinone 8 [periplasm]

754. Mn2+ diffusion extracellular to periplasm (MN2tex)
   Mn2+ [extracellular space] ⇌ Mn2+ [periplasm]

755. manganese transport via ABC system, periplasmatic (MNabcpp)
   ATP [cytosol] + H2O [cytosol] + Mn2+ [periplasm] → ADP [cytosol] + H+ [cytosol] + Mn2+ [cytosol] + phosphate [cytosol]

756. manganese transport in via proton symport, periplasmatic (MNt2pp)
   H+ [periplasm] + Mn2+ [periplasm] → H+ [cytosol] + Mn2+ [cytosol]

757. D-Mannitol diffusion extracellular to periplasm (MNLtex)
   D-Mannitol [extracellular space] ⇌ D-Mannitol [periplasm]

758. mannitol transport via PEP:Pyr PTS, periplasmatic (MNLptspp)
   D-Mannitol [periplasm] + Phosphoenolpyruvate [cytosol] → D-Mannitol 1-phosphate [cytosol] + Pyruvate [cytosol]

759. 3-(n-Morpholino)Propanesulfonic Acid diffusion extracellular to periplasm (MOPStex)
   3-(n-Morpholino)Propanesulfonic Acid [extracellular space] ⇌ 3-(n-Morpholino)Propanesulfonic Acid [periplasm]